Amino sugar and nucleotide sugar metabolism in Merdimonas faecis (metagenomic species pangenome msp_0379)
Subsystem of Gut microbiome atlas model msp_0379, a genome-scale metabolic model of Merdimonas faecis (metagenomic species pangenome msp_0379). It holds 10 reactions.
The model file names no subsystems; reactions are grouped by the subsystem or pathway that their identifiers have in BiGG, VMH, KEGG or MetaCyc, so a group may be only a fragment of its pathway.

1. Hexosaminidase (rxn00016), EC 3.2.1.52
   H2O + Chitobiose -> 2 N-Acetyl-D-glucosamine  (cytosol)

2. N-Acetyl-D-glucosamine-6-phosphate amidohydrolase (rxn01484), EC 3.5.1.25
   H2O + N-Acetyl-D-glucosamine 6-phosphate -> Acetate + D-Glucosamine phosphate  (cytosol)

3. D-Glucosamine-6-phosphate ketol-isomerase(deaminating) (rxn00552), EC 3.5.99.6
   H2O + D-Glucosamine phosphate <-> NH3 + D-fructose-6-phosphate  (cytosol)

4. D-Glucosamine 1-phosphate 1,6-phosphomutase (rxn01485), EC 5.4.2.10, 5.4.2.2
   D-Glucosamine1-phosphate <-> D-Glucosamine phosphate  (cytosol)

5. ATP:N-acyl-D-mannosamine 6-phosphotransferase (rxn01951), EC 2.7.1.60
   ATP + N-Acetyl-D-mannosamine -> ADP + N-Acetylmannosamine 6-phosphate  (cytosol)

6. Acetyl-CoA:D-glucosamine-1-phosphate N-acetyltransferase (rxn03638), EC 2.3.1.157, 2.3.1.4
   Acetyl-CoA + D-Glucosamine1-phosphate -> CoA + H+ + N-Acetyl-D-glucosamine1-phosphate  (cytosol)

7. UTP:N-acetyl-alpha-D-glucosamine-1-phosphate uridylyltransferase (rxn00293), EC 2.7.7.23
   UTP + N-Acetyl-D-glucosamine1-phosphate <-> PPi + UDP-N-acetylglucosamine  (cytosol)

8. Phosphoenolpyruvate:UDP-N-acetyl-D-glucosamine (rxn00461), EC 2.5.1.7
   UDP-N-acetylglucosamine + Phosphoenolpyruvate <-> Phosphate + H+ + UDP-N-acetylglucosamine enolpyruvate  (cytosol)

9. UDP-N-acetylmuramate:NADP+ oxidoreductase (rxn02284), EC 1.1.1.158
   NADH + H+ + UDP-N-acetylglucosamine enolpyruvate -> NAD + UDP-MurNAc  (cytosol)

10. UDP-N-acetylmuramate:NADP+ oxidoreductase (rxn02285), EC 1.1.1.158
   NADPH + H+ + UDP-N-acetylglucosamine enolpyruvate -> NADP + UDP-MurNAc  (cytosol)